trans-4-hydroxy-L-proline degradation II in Roseicyclus elongatus
Subsystem of Roseibacterium-elongatum (paromita98/RECONSTRUCTION-OF-GENOME-SCALE-METABOLIC-MODEL), a genome-scale metabolic model of Roseicyclus elongatus. It holds 3 reactions and 5 genes.

1. 1-Pyrroline-4-hydroxy-2-carboxylate aminohydrolase (decyclizing), EC 3.5.4.22
   H2O + H+ + 1-Pyrroline-4-hydroxy-2-carboxylate => NH3 + 2,5-Dioxopentanoate  (cytosol)

2. 2,5-dioxopentanoate:NADP+ 5-oxidoreductase, EC 1.2.1.3, 1.1.1.70
   H2O + NADP + 2,5-Dioxopentanoate <=> 2 H+ + 2-Oxoglutarate + NADPH  (cytosol)
   Genes: NZ_CP004372_1_1262271_1260901 or NZ_CP004372_1_2198519_2197092 or NZ_CP004372_1_3537424_3536006 or NZ_CP004372_1_561584_560139 or NZ_CP004372_1_776110_774680

3. trans-4-Hydroxy-L-proline 2-epimerase, EC 5.1.1.8
   trans-4-Hydroxy-L-proline <=> cis-4-Hydroxy-D-proline  (cytosol)